One subsystem of 905011.0 (lanl/friendlyNets), a genome-scale metabolic model of uncultured Anaerotruncus sp.: 11 reactions and 6 genes.
The model file names no subsystems; reactions are grouped by the subsystem or pathway that their identifiers have in BiGG, VMH, KEGG or MetaCyc, so a group may be only a fragment of its pathway.

1. 1-Deoxy-D-xylulose-5-phosphate isomeroreductase, EC 1.1.1.267
   2-C-methyl-D-erythritol4-phosphate + NADP <-> 1-deoxy-D-xylulose5-phosphate + NADPH + H+  (cytosol)
   Genes: SCJ50886.1

2. CTP: 2-C-Methyl-D-erythritol 4-phosphate cytidylyltransferase, EC 2.7.7.60
   CTP + 2-C-methyl-D-erythritol4-phosphate -> PPi + 4--cytidine5-diphospho-2-C-methyl-D-erythritol  (cytosol)
   Genes: SCJ64249.1

3. ATP:4-(Cytidine 5'-diphospho)-2-C-methyl-D-erythritol 2-phosphotransferase, EC 2.7.1.148
   4--cytidine5-diphospho-2-C-methyl-D-erythritol + ATP -> ADP + H+ + 2-phospho-4--cytidine5-diphospho-2-C-methyl-D-erythritol  (cytosol)
   Genes: SCJ60305.1

4. 2-Phospho-4-(cytidine 5'-diphospho)-2-C-methyl-D-erythritol CMP-lyase (cyclizing), EC 4.6.1.12
   2-phospho-4--cytidine5-diphospho-2-C-methyl-D-erythritol <-> 2-C-methyl-D-erythritol2-4-cyclodiphosphate + CMP  (cytosol)
   Genes: SCJ64228.1

5. (E)-4-hydroxy-3-methylbut-2-en-1-yl-diphosphate:oxidized ferredoxinoxidoreductase (hydrating), EC 1.17.7.1
   2 H+ + 2-C-methyl-D-erythritol2-4-cyclodiphosphate + 2 Reducedferredoxin -> H2O + 1-Hydroxy-2-methyl-2-butenyl 4-diphosphate + 2 Oxidizedferredoxin  (cytosol)

6. dimethyallyl diphosphate:NADP+ oxidoreductase, EC 1.17.1.2
   NADPH + H+ + 1-Hydroxy-2-methyl-2-butenyl 4-diphosphate -> DMAPP + H2O + NADP  (cytosol)

7. Dimethylallyl-diphosphate:isopentenyl-diphosphate, EC 2.5.1.1
   Isopentenyldiphosphate + DMAPP -> PPi + H+ + Geranyldiphosphate  (cytosol)

8. Geranyl-diphosphate:isopentenyl-diphosphate geranyltrans-transferase, EC 2.5.1.10
   Geranyldiphosphate + Isopentenyldiphosphate -> PPi + H+ + Farnesyldiphosphate  (cytosol)
   Genes: SCJ47421.1

9. (2E,6E)-farnesyl-diphosphate:isopentenyl-diphosphate farnesyltranstransferase (adding 4 isopentenyl units), EC 2.5.1.30
   4 Isopentenyldiphosphate + Farnesyldiphosphate -> 4 PPi + 4 H+ + all-trans-Heptaprenyl diphosphate  (cytosol)
   Genes: SCJ87265.1

10. isopentenyl-diphosphate:NAD(P)+ oxidoreductase, EC 1.17.1.2
   NADPH + H+ + 1-Hydroxy-2-methyl-2-butenyl 4-diphosphate -> H2O + NADP + Isopentenyldiphosphate  (cytosol)

11. (2E,6E)-farnesyl-diphosphate:isopentenyl-diphosphate cistransferase (adding 8 isopentenyl units), EC 2.5.1.31
   7 Isopentenyldiphosphate + trans,trans,cis-Geranylgeranyl diphosphate -> 7 PPi + 7 H+ + Bactoprenyl diphosphate  (cytosol)

Genes: SCJ50886.1, SCJ64228.1, SCJ60305.1, SCJ64249.1, SCJ47421.1, SCJ87265.1

Subsystem: Terpenoid backbone biosynthesis